One subsystem of Path2Models BMID000000140592, a genome-scale metabolic model of Roseburia hominis (strain DSM 16839 / NCIMB 14029 / A2-183): 24 reactions and 23 genes.
The model assigns no subsystems; reactions are grouped by the KEGG pathway of their KEGG reaction, so a group may be only a fragment of its pathway. Arrows are two-way because the pipeline did not curate directions.

1. alpha-D-Glucose 1-phosphate 1,6-phosphomutase, EC 5.4.2.10, 5.4.2.2, 5.4.2.5, 5.4.2.6, 5.4.2.8
   alpha-D-glucose 6-phosphate(2-) ⇌ alpha-D-glucose 1-phosphate(2-)  (intracellular)
   Genes: RHOM_RS02235 or RHOM_RS11180 or MetaCyc_GHYQ_466_MONOMER
   KEGG R00959

2. UDP-glucose:alpha-D-galactose-1-phosphate uridylyltransferase, EC 2.7.7.12
   alpha-D-galactose 1-phosphate(2-) + UDP-D-glucose(2-) ⇌ alpha-D-glucose 1-phosphate(2-) + UDP-alpha-D-galactose  (intracellular)
   Genes: galT or MetaCyc_GHYQ_2214_MONOMER
   KEGG R00955

3. UDP-glucose 4-epimerase, EC 5.1.3.2
   UDP-D-glucose(2-) ⇌ UDP-alpha-D-galactose  (intracellular)
   Genes: galE or RHOM_RS11975 or MetaCyc_GHYQ_1733_MONOMER
   KEGG R00291

4. UTP:alpha-D-galactose-1-phosphate uridylyltransferase, EC 2.7.7.10
   H(+) + diphosphate(3-) + UDP-alpha-D-galactose ⇌ H(+) + UTP (3-) + alpha-D-galactose 1-phosphate(2-)  (intracellular)
   Genes: galT
   KEGG R00502

5. ATP:D-galactose 1-phosphotransferase, EC 2.7.1.6
   H(+) + alpha-D-galactose 1-phosphate(2-) + ADP ⇌ ATP + D-galactopyranose  (intracellular)
   Genes: RHOM_RS10640
   KEGG R01092

6. R03634, EC 3.2.1.22
   raffinose + D-galactopyranose ⇌ stachyose + H2O  (intracellular)
   Genes: RHOM_RS06295 or RHOM_RS11175
   KEGG R03634, R06152

7. R05549, EC 3.2.1.22
   melibiose + D-galactopyranose ⇌ manninotriose + H2O  (intracellular)
   Genes: RHOM_RS06295 or RHOM_RS11175
   KEGG R05549, R06096

8. Raffinose galactohydrolase, EC 3.2.1.22
   H2O + raffinose ⇌ sucrose + D-galactopyranose  (intracellular)
   Genes: RHOM_RS06295 or RHOM_RS11175
   KEGG R01103, R06070

9. Galactosylglycerol galactohydrolase, EC 3.2.1.22
   H2O + 3-beta-D-galactosyl-sn-glycerol ⇌ alditol + D-galactopyranose  (intracellular)
   Genes: RHOM_RS06295 or RHOM_RS11175
   KEGG R01104

10. Epimelibiose galactohydrolase, EC 3.2.1.22
   H2O + Epimelibiose ⇌ D-mannopyranose + D-galactopyranose  (intracellular)
   Genes: RHOM_RS06295 or RHOM_RS11175
   KEGG R01329, R06142

11. Melibiitol galactohydrolase, EC 3.2.1.22
   H2O + 1-O-β-D-glucopyranosyl-D-mannitol ⇌ D-glucitol + D-galactopyranose  (intracellular)
   Genes: RHOM_RS06295 or RHOM_RS11175
   KEGG R02926

12. 3-O-alpha-D-Galactosyl-1D-myo-inositol galactohydrolase, EC 3.2.1.22
   H2O + alpha-D-galactosyl-(1->3)-1D-myo-inositol ⇌ myo-inositol + D-galactopyranose  (intracellular)
   Genes: RHOM_RS06295 or RHOM_RS11175
   KEGG R01194, R06093

13. Lactose galactohydrolase, EC 3.2.1.108, 3.2.1.23
   H2O + lactose ⇌ D-galactopyranose + alpha-D-glucose  (intracellular)
   Genes: RHOM_RS06280 or RHOM_RS10350 or RHOM_RS10650
   KEGG R01678, R06098

14. ATP:alpha-D-glucose 6-phosphotransferase, EC 2.7.1.1, 2.7.1.2
   H(+) + alpha-D-glucose 6-phosphate(2-) + ADP ⇌ ATP + alpha-D-glucose  (intracellular)
   Genes: RHOM_RS13680
   KEGG R01786

15. alpha-D-Glucose 6-phosphate phosphohydrolase, EC 3.1.3.9
   H2O + alpha-D-glucose 6-phosphate(2-) ⇌ phosphate + alpha-D-glucose  (intracellular)
   Genes: RHOM_RS13680
   KEGG R01788

16. Galactan galactohydrolase, EC 3.2.1.23
   H2O + galactan ⇌ galactan + D-galactopyranose  (intracellular)
   Genes: RHOM_RS06280 or RHOM_RS10350 or RHOM_RS10650 or RHOM_RS10695
   KEGG R01105, R06202

17. melibiose galactohydrolase, EC 3.2.1.20, 3.2.1.22
   melibiose + H2O ⇌ D-glucopyranose + D-galactopyranose  (intracellular)
   Genes: RHOM_RS06295 or RHOM_RS11175
   KEGG R01101, R06091

18. sucrose glucohydrolase, EC 3.2.1.10, 3.2.1.20, 3.2.1.26, 3.2.1.48
   sucrose + H2O ⇌ beta-D-fructofuranose + D-glucopyranose  (intracellular)
   Genes: RHOM_RS14585 or RHOM_RS01210
   KEGG R00801, R06087

19. UTP:D-Tagatose 6-phosphate 1-phosphotransferase, EC 2.7.1.11
   2 H(+) + D-tagatose 1,6-bisphosphate + UDP ⇌ UTP (3-) + D-tagatofuranose 6-phosphate(2-)  (intracellular)
   Genes: pfkA or RHOM_RS04645 or RHOM_RS13970
   KEGG R03238

20. ATP:D-tagatose-6-phosphate 1-phosphotransferase, EC 2.7.1.11, 2.7.1.144, 2.7.1.145, 2.7.1.56
   H(+) + D-tagatose 1,6-bisphosphate + ADP ⇌ ATP + D-tagatofuranose 6-phosphate(2-)  (intracellular)
   Genes: pfkA or RHOM_RS04645 or RHOM_RS13970
   KEGG R03236

21. CTP:D-Tagatose 6-phosphate 1-phosphotransferase, EC 2.7.1.11
   2 H(+) + D-tagatose 1,6-bisphosphate + CDP ⇌ CTP(3-) + D-tagatofuranose 6-phosphate(2-)  (intracellular)
   Genes: pfkA or RHOM_RS04645 or RHOM_RS13970
   KEGG R03237

22. ITP:D-Tagatose 6-phosphate 1-phosphotransferase, EC 2.7.1.11
   2 H(+) + D-tagatose 1,6-bisphosphate + IDP ⇌ ITP(3-) + D-tagatofuranose 6-phosphate(2-)  (intracellular)
   Genes: pfkA or RHOM_RS04645 or RHOM_RS13970
   KEGG R03239

23. UDP-D-galactopyranose furanomutase, EC 5.4.99.9
   UDP-alpha-D-galactose ⇌ UDP-alpha-D-galactofuranose  (intracellular)
   Genes: MetaCyc_GHYQ_2403_MONOMER
   KEGG R00505

24. N-acetyl-D-galactosamine 6-phosphate amidohydrolase, EC 3.5.1.25
   H2O + N-acetyl-D-galactosamine 6-phosphate ⇌ acetate + D-galactosamine 6-phosphate  (intracellular)
   Genes: MetaCyc_GHYQ_2329_MONOMER
   KEGG R05168

Genes: RHOM_RS02235, RHOM_RS11180, MetaCyc_GHYQ_466_MONOMER, RHOM_RS13680, RHOM_RS06295, RHOM_RS11175, pfkA, RHOM_RS04645, RHOM_RS13970, RHOM_RS14585, RHOM_RS01210, RHOM_RS06280, RHOM_RS10350, RHOM_RS10650, galE, RHOM_RS11975, MetaCyc_GHYQ_1733_MONOMER, galT, MetaCyc_GHYQ_2214_MONOMER, RHOM_RS10640, RHOM_RS10695, MetaCyc_GHYQ_2403_MONOMER, MetaCyc_GHYQ_2329_MONOMER

Subsystem: Galactose metabolism